Pyrimidine synthesis in Escherichia coli 179550
Subsystem of AGORA2 Escherichia coli 179550, a genome-scale metabolic model of Escherichia coli 179550, version 2.01. It holds 23 reactions and 21 genes.

1. Carbamoyl-Phosphate Synthase (Glutamine-Hydrolysing), EC 6.3.5.5
   2 ATP + L-glutamine + H2O + Bicarbonate → 2 ADP + Carbamoyl phosphate + L-glutamate + 2 H+ + phosphate  (cytosol)
   Genes: 1116109.3.401_4.peg or 1116109.3.402_1.peg
   Rhea 18636; KEGG R00575; MetaNetX MNXR96485

2. aspartate carbamoyltransferase, EC 2.1.3.2
   L-aspartate + Carbamoyl phosphate → N-Carbamoyl-L-aspartate + H+ + phosphate  (cytosol)
   Genes: 1116109.3.4786_5.peg
   Rhea 20016; KEGG R01397; MetaNetX MNXR96080

3. Dihydroorotase, EC 3.5.2.3
   (S)-dihydroorotate + H2O ⇌ N-Carbamoyl-L-aspartate + H+  (cytosol)
   Genes: 1116109.3.1513_6.peg
   Rhea 24299; KEGG R01993; MetaNetX MNXR97428

4. CTP Synthase (Glutamine), EC 6.3.4.2
   ATP + L-glutamine + H2O + UTP → ADP + CTP + L-glutamate + 2 H+ + phosphate  (cytosol)
   Genes: 1116109.3.3195_19.peg
   Rhea 26429; KEGG R00573; MetaNetX MNXR96945

5. dihydoorotic acid dehydrogenase (quinone8), EC 1.3.5.2
   (S)-dihydroorotate + Ubiquinone-8 → Orotate + Ubiquinol-8  (cytosol)
   Genes: 1116109.3.1397_12.peg
   MetaNetX MNXR68704

6. Orotidine-5-phosphate pyrophosphate phosphoribosyltransferase, EC 2.4.2.10
   Orotate + 5-Phospho-alpha-D-ribose 1-diphosphate → Orotidine 5-phosphate + Diphosphate  (cytosol)
   Genes: 1116109.3.4172_13.peg
   MetaNetX MNXR69599

7. Orotidine-5-Phosphate Decarboxylase, EC 4.1.1.23
   H+ + Orotidine 5-phosphate → CO2 + UMP  (cytosol)
   Genes: 1116109.3.1764_14.peg
   Rhea 11599; KEGG R00965; MetaNetX MNXR102190

8. dihydroorotic acid (menaquinone-8), EC 1.3.5.2
   (S)-dihydroorotate + Menaquinone 8 → Menaquinol 8 + Orotate  (cytosol)
   Genes: 1116109.3.1397_12.peg
   MetaNetX MNXR26702

9. Uridine Kinase (ATP:Uridine), EC 2.7.1.213, 2.7.1.48
   ATP + Uridine → ADP + H+ + UMP  (cytosol)
   Genes: EC179550_RS13305 or WP_001295424.1 or (EC179550_RS17050 or WP_000808376.1)
   KEGG R00964; MetaNetX MNXR105162

10. cytidine kinase (dCTP:Cytidine), EC 2.7.1.48
   Cytidine + dCTP → CMP + dCDP + H+  (cytosol)
   Genes: EC179550_RS13305 or (WP_000808376.1 or EC179550_RS17050)
   MetaNetX MNXR73903

11. cytidine kinase (dUTP:Cytidine), EC 2.7.1.48
   Cytidine + dUTP → CMP + dUDP + H+  (cytosol)
   Genes: EC179550_RS13305 or (WP_000808376.1 or EC179550_RS17050)
   MetaNetX MNXR73904

12. cytidine kinase (dATP:Cytidine), EC 2.7.1.48
   Cytidine + dATP → CMP + dADP + H+  (cytosol)
   Genes: EC179550_RS13305 or (EC179550_RS17050 or WP_000808376.1)
   MetaNetX MNXR59265

13. cytidine kinase (dGTP:Cytidine), EC 2.7.1.48
   Cytidine + dGTP → CMP + dGDP + H+  (cytosol)
   Genes: EC179550_RS13305 or (EC179550_RS17050 or WP_000808376.1)
   MetaNetX MNXR73843

14. cytidine kinase (dTTP:Cytidine), EC 2.7.1.48
   Cytidine + dTTP → CMP + dTDP + H+  (cytosol)
   Genes: EC179550_RS13305 or (WP_000808376.1 or EC179550_RS17050)
   MetaNetX MNXR73844

15. uridine kinase (GTP:Uridine), EC 2.7.1.48
   GTP + Uridine → GDP + H+ + UMP  (cytosol)
   Genes: EC179550_RS13305 or WP_001295424.1 or (WP_000808376.1 or EC179550_RS17050)
   KEGG R00968; MetaNetX MNXR105163

16. uridine kinase (ITP:Uridine), EC 2.7.1.48
   ITP(3-) + Uridine → H+ + IDP(3-) + UMP  (cytosol)
   Genes: EC179550_RS13305 or WP_001295424.1 or (WP_000808376.1 or EC179550_RS17050)
   KEGG R00970; MetaNetX MNXR105164

17. uridine kinase (UTP:Uridine), EC 2.7.1.48
   Uridine + UTP → H+ + UDP + UMP  (cytosol)
   Genes: EC179550_RS13305 or (EC179550_RS17050 or WP_000808376.1)
   MetaNetX MNXR73712

18. uridine kinase (dCTP:Uridine), EC 2.7.1.48
   dCTP + Uridine → dCDP + H+ + UMP  (cytosol)
   Genes: EC179550_RS13305 or (WP_000808376.1 or EC179550_RS17050)
   MetaNetX MNXR73895

19. uridine kinase (dUTP:Uridine), EC 2.7.1.48
   dUTP + Uridine → dUDP + H+ + UMP  (cytosol)
   Genes: EC179550_RS13305 or (WP_000808376.1 or EC179550_RS17050)
   MetaNetX MNXR73896

20. uridine kinase (dATP:Uridine), EC 2.7.1.48
   dATP + Uridine → dADP + H+ + UMP  (cytosol)
   Genes: EC179550_RS13305 or (EC179550_RS17050 or WP_000808376.1)
   MetaNetX MNXR59266

21. uridine kinase (dGTP:Uridine), EC 2.7.1.48
   dGTP + Uridine → dGDP + H+ + UMP  (cytosol)
   Genes: EC179550_RS13305 or (WP_000808376.1 or EC179550_RS17050)
   MetaNetX MNXR73814

22. uridine kinase (dTTP:Uridine), EC 2.7.1.48
   dTTP + Uridine → dTDP + H+ + UMP  (cytosol)
   Genes: EC179550_RS13305 or (WP_000808376.1 or EC179550_RS17050)
   MetaNetX MNXR73845

23. yUMP synthetase, EC 4.2.1.70
   alpha-D-Ribose 5-phosphate + uracil ⇌ H2O + Pseudouridine 5-phosphate  (cytosol)
   Genes: (EC179550_RS14595 and EC179550_RS19680) or (EC179550_RS16105 and (EC179550_RS08375 or WP_000846343.1) and EC179550_RS13965 and EC179550_RS08880 and EC179550_RS02610 and EC179550_RS09450)
   MetaNetX MNXR70083